One subsystem of Path2Models BMID000000140973, a genome-scale metabolic model of Allochromatium vinosum (strain ATCC 17899 / DSM 180 / NBRC 103801 / D): 25 reactions and 54 genes.
The model assigns no subsystems; reactions are grouped by the KEGG pathway of their KEGG reaction, so a group may be only a fragment of its pathway. Arrows are two-way because the pipeline did not curate directions.

1. D-fructose-1,6-bisphosphate D-glyceraldehyde-3-phosphate-lyase (glycerone-phosphate-forming), EC 4.1.2.13
   D-fructofuranose 1,6-bisphosphate(4-) <-> D-glyceraldehyde 3-phosphate + glycerone phosphate  (intracellular)
   Genes: Alvin_0312 or MetaCyc_GCJK_319_MONOMER
   KEGG R01068, R01070

2. ATP:D-fructose-6-phosphate 1-phosphotransferase, EC 2.7.1.11
   H(+) + D-fructofuranose 1,6-bisphosphate(4-) + ADP <-> ATP + beta-D-fructofuranose 6-phosphate(2-)  (intracellular)
   Genes: Alvin_2908 or Alvin_0677 or MetaCyc_GCJK_2973_MONOMER
   KEGG R00756, R04779

3. D-Fructose-1,6-bisphosphate 1-phosphohydrolase, EC 3.1.3.11
   H2O + D-fructofuranose 1,6-bisphosphate(4-) <-> beta-D-fructofuranose 6-phosphate(2-) + phosphate  (intracellular)
   Genes: Alvin_0677 or Alvin_2908 or MetaCyc_GCJK_688_MONOMER
   KEGG R00762, R04780

4. 3-Phosphoserine:2-oxoglutarate aminotransferase, EC 2.6.1.52
   2-oxoglutarate + O-phospho-L-serine <-> 3-phospho-hydroxypyruvate + L-glutamate  (intracellular)
   Genes: Alvin_1956 or Alvin_1986 or MetaCyc_GCJK_1993_MONOMER or MetaCyc_GCJK_2023_MONOMER
   KEGG R04173

5. 3-Phospho-D-glycerate:NAD+ 2-oxidoreductase, EC 1.1.1.95
   H(+) + NADH(2-) + 3-phospho-hydroxypyruvate <-> 3-phospho-D-glycerate + NAD(+)  (intracellular)
   Genes: Alvin_2085 or MetaCyc_GCJK_2128_MONOMER
   KEGG R01513

6. 2-Phospho-D-glycerate 2,3-phosphomutase, EC 5.4.2.1, 5.4.2.4
   3-phospho-D-glycerate <-> 2-phospho-D-glycerate  (intracellular)
   Genes: Alvin_1552 or Alvin_2702 or MetaCyc_GCJK_861_MONOMER or MetaCyc_GCJK_1340_MONOMER or MetaCyc_GCJK_2763_MONOMER or MetaCyc_GCJK_1575_MONOMER
   KEGG R01518

7. 2-phospho-D-glycerate hydro-lyase (phosphoenolpyruvate-forming), EC 4.2.1.11
   H2O + phosphoenolpyruvate <-> 2-phospho-D-glycerate  (intracellular)
   Genes: Alvin_0391 or MetaCyc_GCJK_399_MONOMER
   KEGG R00658

8. D-Glycerate:NAD+ 2-oxidoreductase, EC 1.1.1.26, 1.1.1.29, 1.1.1.79, 1.1.1.81
   H(+) + NADH(2-) + 3-hydroxypyruvate <-> D-glycerate + NAD(+)  (intracellular)
   Genes: Alvin_0475
   KEGG R01388

9. Formate:NAD+ oxidoreductase, EC 1.2.1.2
   formate + NAD(+) <-> NADH(2-) + CO(2)  (intracellular)
   Genes: Alvin_2451 or Alvin_2452 or Alvin_2453 or Alvin_2454 or MetaCyc_GCJK_2508_MONOMER or MetaCyc_GCJK_2509_MONOMER
   KEGG R00519

10. phosphate:oxaloacetate carboxy-lyase (adding phosphate;phosphoenolpyruvate-forming), EC 4.1.1.31
   H(+) + oxaloacetate + phosphate <-> CO(2) + H2O + phosphoenolpyruvate  (intracellular)
   Genes: Alvin_2986 or Alvin_1133
   KEGG R00345

11. pyruvate:ferredoxin 2-oxidoreductase (CoA-acetylating), EC 1.2.7.-, 1.2.7.1
   H(+) + CO(2) + reduced ferredoxin + acetyl-CoA(4-) <-> CoA + oxidized ferredoxin + pyruvate  (intracellular)
   Genes: Alvin_0803 or Alvin_0804 or Alvin_0805 or Alvin_0264 or Alvin_1172 or MetaCyc_GCJK_271_MONOMER or MetaCyc_GCJK_2684_MONOMER
   KEGG R01196

12. ATP:pyruvate,water phosphotransferase, EC 2.7.9.2
   H2O + pyruvate + ATP <-> 2 H(+) + AMP + phosphoenolpyruvate + phosphate  (intracellular)
   Genes: Alvin_0839 or Alvin_0313 or MetaCyc_GCJK_850_MONOMER
   KEGG R00199

13. formate:NADP+ oxidoreductase, EC 1.2.1.2, 1.2.1.43
   formate + NADP(+) <-> CO(2) + NADPH  (intracellular)
   Genes: Alvin_2451 or Alvin_2452 or Alvin_2453 or Alvin_2454 or MetaCyc_GCJK_2508_MONOMER or MetaCyc_GCJK_2509_MONOMER
   KEGG R00134

14. methanol:NAD+ oxidoreductase, EC 1.1.1.244
   H(+) + NADH(2-) + formaldehyde <-> methanol + NAD(+)  (intracellular)
   Genes: Alvin_0483
   KEGG R00605

15. Methanol:oxygen oxidereductase, EC 1.1.3.13
   hydrogen peroxide + formaldehyde <-> methanol + dioxygen  (intracellular)
   Genes: Alvin_0483
   KEGG R00608

16. methanol:ferricytochrome-c oxidoreductase, EC 1.1.2.7
   2 H(+) + 2 ferrocytochrome c + formaldehyde <-> methanol + 2 ferricytochrome c  (intracellular)
   Genes: Alvin_0483
   KEGG R01146

17. (S)-malate:NAD+ oxidoreductase, EC 1.1.1.299, 1.1.1.37, 1.1.1.38
   H(+) + NADH(2-) + oxaloacetate <-> NAD(+) + (S)-malate  (intracellular)
   KEGG R00342

18. O-phospho-L-serine phosphohydrolase, EC 3.1.3.2, 3.1.3.26, 3.1.3.3, 3.1.3.8
   H2O + O-phospho-L-serine <-> L-serine + phosphate  (intracellular)
   Genes: Alvin_2518 or MetaCyc_GCJK_2573_MONOMER
   KEGG R00582

19. L-Serine:glyoxylate aminotransferase, EC 2.6.1.45
   L-serine + glyoxylate <-> glycine + 3-hydroxypyruvate  (intracellular)
   Genes: Alvin_0550 or Alvin_1774
   KEGG R00588

20. 5,10-Methylenetetrahydrofolate:glycine hydroxymethyltransferase, EC 2.1.2.1
   (6R)-5,10-methylenetetrahydrofolate + H2O + glycine <-> L-serine + (6S)-5,6,7,8-tetrahydrofolate  (intracellular)
   Genes: Alvin_1774 or Alvin_0915 or MetaCyc_GCJK_1807_MONOMER
   KEGG R00945

21. 5,10-methylenetetrahydromethanopterin:glycine hydroxymethyltransferase, EC 2.1.2.-, 2.1.2.1
   H2O + glycine + 5,10-methylenetetrahydromethanopterin(3-) <-> L-serine + 5,6,7,8-tetrahydromethanopterin(3-)  (intracellular)
   Genes: Alvin_1774
   KEGG R09099

22. acetyl-CoA:phosphate acetyltransferase, EC 2.3.1.8
   CoA + acetyl phosphate(2-) <-> acetyl-CoA(4-) + phosphate  (intracellular)
   Genes: Alvin_0609 or MetaCyc_GCJK_620_MONOMER
   KEGG R00230

23. Acetate:CoA ligase (AMP-forming), EC 6.2.1.1
   diphosphate(3-) + AMP + acetyl-CoA(4-) <-> CoA + acetate + ATP  (intracellular)
   Genes: Alvin_0165 or MetaCyc_GCJK_171_MONOMER
   KEGG R00235

24. ATP:acetate phosphotransferase, EC 2.7.2.1, 2.7.2.15
   acetyl phosphate(2-) + ADP <-> acetate + ATP  (intracellular)
   Genes: Alvin_0610 or MetaCyc_GCJK_621_MONOMER
   KEGG R00315

25. Hydrogen:Coenzyme F420 oxidoreductase, EC 1.12.98.1
   H(+) + reduced coenzyme F420 <-> H(+) + coenzyme gamma-F420-2(4-) + H2  (intracellular)
   Genes: Alvin_1181 or MetaCyc_GCJK_1198_MONOMER
   KEGG R03025

Subsystem: Methane metabolism